One subsystem of 2702.332 (emmamglass/Gardnerella_Pangenome), a genome-scale metabolic model of Gardnerella vaginalis: 4 reactions and 4 genes.
The model file names no subsystems; reactions are grouped by the subsystem or pathway that their identifiers have in BiGG, VMH, KEGG or MetaCyc, so a group may be only a fragment of its pathway.
The model names genes by KEGG entries, such as gva:HMPREF0424_0214. These are probably homologs, not this organism's own genes.

- NADP + Pyridoxol ⇌ NADPH + Pyridoxal + H+ in the cytosol. PYRIDOXINE-4-DEHYDROGENASE-RXN (EC 1.1.1.65), encoded by gva:HMPREF0424_0214.
- ATP + Pyridoxal ⇌ ADP + Pyridoxal phosphate + H+ in the cytosol. ATP:pyridoxal 5'-phosphotransferase (EC 2.7.1.35), no gene assigned.
- Pyridoxal phosphate + L-Glutamate → D-Ribulose5-phosphate + L-Glutamine + Glyceraldehyde3-phosphate in the cytosol. R07456, encoded by gva:HMPREF0424_1059 or gva:HMPREF0424_1060.
- 4-(Phosphonooxy)-threonine + H2O → 4-Hydroxy-L-threonine + Phosphate in the cytosol. O-Phospho-4-hydroxy-L-threonine phospho-lyase (adding water) (EC 4.2.3.1), encoded by gva:HMPREF0424_1019.

Genes: gva:HMPREF0424_0214, gva:HMPREF0424_1019, gva:HMPREF0424_1059, gva:HMPREF0424_1060

Subsystem: Vitamin B6 metabolism